Path2Models BMID000000140808: Glycine, serine and threonine metabolism
Organism: Rhodothermus marinus SG0.5JP17-172
29 reactions and 48 genes.
The model assigns no subsystems; reactions are grouped by the KEGG pathway of their KEGG reaction, so a group may be only a fragment of its pathway. Arrows are two-way because the pipeline did not curate directions.

reaction | equation | compartment | EC | gene rule | PMID
ATP:L-aspartate 4-phosphotransferase | ATP + L-aspartate(1-) <=> 4-phosphonato-L-aspartic acid(2-) + ADP | intracellular | 2.7.2.4 | Rhom172_0653 or Rhom172_1130 or Rhom172_1935 or MetaCyc_GJAN_1977_MONOMER | -
L-Aspartate-4-semialdehyde:NADP+ oxidoreductase (phosphorylating) | H(+) + 4-phosphonato-L-aspartic acid(2-) + NADPH <=> L-aspartate 4-semialdehyde + NADP(+) + phosphate | intracellular | 1.2.1.11 | Rhom172_1934 or MetaCyc_GJAN_1976_MONOMER | -
L-Homoserine:NAD+ oxidoreductase | H(+) + NADH(2-) + L-aspartate 4-semialdehyde <=> L-homoserine zwitterion + NAD(+) | intracellular | 1.1.1.3 | Rhom172_0653 | -
ATP:L-homoserine O-phosphotransferase | H(+) + O-phosphonato-L-homoserine(2-) + ADP <=> ATP + L-homoserine zwitterion | intracellular | 2.7.1.39 | Rhom172_1306 or MetaCyc_GJAN_1339_MONOMER | -
L-homoserine:NADP+ oxidoreductase | H(+) + L-aspartate 4-semialdehyde + NADPH <=> L-homoserine zwitterion + NADP(+) | intracellular | 1.1.1.3 | Rhom172_0653 or MetaCyc_GJAN_670_MONOMER | -
D-Glycerate:NADP+ 2-oxidoreductase | H(+) + 3-hydroxypyruvate + NADPH <=> D-glycerate + NADP(+) | intracellular | 1.1.1.79, 1.1.1.81, 1.1.1.92 | Rhom172_1922 | -
D-Glycerate:NAD+ 2-oxidoreductase | H(+) + NADH(2-) + 3-hydroxypyruvate <=> D-glycerate + NAD(+) | intracellular | 1.1.1.26, 1.1.1.29, 1.1.1.79, 1.1.1.81 | Rhom172_1922 | -
ATP:(R)-glycerate 3-phosphotransferase | H(+) + 3-phospho-D-glycerate + ADP <=> D-glycerate + ATP | intracellular | 2.7.1.31 | MetaCyc_GJAN_1963_MONOMER | -
3-Phospho-D-glycerate:NAD+ 2-oxidoreductase | H(+) + NADH(2-) + 3-phospho-hydroxypyruvate <=> 3-phospho-D-glycerate + NAD(+) | intracellular | 1.1.1.95 | Rhom172_0700 or Rhom172_1532 or MetaCyc_GJAN_718_MONOMER or MetaCyc_GJAN_1567_MONOMER | -
2-Phospho-D-glycerate 2,3-phosphomutase | 3-phospho-D-glycerate <=> 2-phospho-D-glycerate | intracellular | 5.4.2.1, 5.4.2.4 | Rhom172_0575 or Rhom172_1792 or MetaCyc_GJAN_589_MONOMER or MetaCyc_GJAN_1829_MONOMER | -
L-threonine:NAD+ oxidoreductase | 2 H(+) + NADH(2-) + L-2-amino-3-oxobutanoate <=> L-threonine zwitterion + NAD(+) | intracellular | 1.1.1.103 | Rhom172_2185 or MetaCyc_GJAN_2228_MONOMER | -
dihydrolipoylprotein:NAD+ oxidoreductase | H(+) + NADH(2-) + lipoylprotein <=> dihydrolipoylprotein + NAD(+) | intracellular | 1.8.1.4 | Rhom172_0892 | -
S-aminomethyldihydrolipoylprotein:(6S)-tetrahydrofolate aminomethyltransferase (ammonia-forming) | NH4(+) + dihydrolipoylprotein + (6R)-5,10-methylenetetrahydrofolate <=> (6S)-5,6,7,8-tetrahydrofolate + S(8)-aminomethyldihydrolipoylprotein | intracellular | 2.1.2.10 | Rhom172_1760 or Rhom172_0125 | -
glycine:lipoylprotein oxidoreductase (decarboxylating and acceptor-aminomethylating) | CO(2) + S(8)-aminomethyldihydrolipoylprotein <=> glycine + lipoylprotein | intracellular | 1.4.4.2 | Rhom172_2675 | -
L-Allothreonine acetaldehyde-lyase | glycine + acetaldehyde <=> L-allothreonine zwitterion | intracellular | 4.1.2.48, 4.1.2.49, 4.1.2.5 | Rhom172_1696 | -
5,10-Methylenetetrahydrofolate:glycine hydroxymethyltransferase | (6R)-5,10-methylenetetrahydrofolate + H2O + glycine <=> L-serine + (6S)-5,6,7,8-tetrahydrofolate | intracellular | 2.1.2.1 | Rhom172_0125 or Rhom172_1760 or MetaCyc_GJAN_130_MONOMER | -
L-serine ammonia-lyase | NH4(+) + pyruvate <=> L-serine | intracellular | 4.2.1.13, 4.3.1.15, 4.3.1.17, 4.3.1.19 | Rhom172_0750 | -
CDP-diacylglycerol:L-serine 3-phosphatidyltransferase | H(+) + CMP + 3-sn-phosphatidyl-L-serine <=> a CDP-diacylglycerol + L-serine | intracellular | 2.7.8.8 | Rhom172_0869 or MetaCyc_GJAN_892_MONOMER | -
L-serine hydro-lyase [adding 1-C-(indol-3-yl)glycerol 3-phosphate; L-tryptophan and glyceraldehyde-3-phosphate-forming] | H2O + D-glyceraldehyde 3-phosphate + L-tryptophan zwitterion <=> L-serine + (1S,2R)-1-C-(indol-3-yl)glycerol 3-phosphate(2-) | intracellular | 4.2.1.20 | Rhom172_1337 or Rhom172_1825 or Rhom172_1826 or MetaCyc_GJAN_1371_MONOMER or MetaCyc_GJAN_1864_MONOMER or MetaCyc_GJAN_1865_MONOMER | -
L-Serine:glyoxylate aminotransferase | L-serine + glyoxylate <=> glycine + 3-hydroxypyruvate | intracellular | 2.6.1.45 | Rhom172_0125 | -
L-threonine acetaldehyde-lyase (glycine-forming) | glycine + acetaldehyde <=> L-threonine zwitterion | intracellular | 4.1.2.48, 4.1.2.5 | Rhom172_1696 or MetaCyc_GJAN_1733_MONOMER | -
L-threonine ammonia-lyase (2-oxobutanoate-forming) | NH4(+) + 2-oxobutanoate <=> L-threonine zwitterion | intracellular | 4.3.1.19 | Rhom172_0750 or MetaCyc_GJAN_769_MONOMER | -
O-phospho-L-homoserine phosphate-lyase (adding water;L-threonine-forming) | O-phosphonato-L-homoserine(2-) + H2O <=> L-threonine zwitterion + phosphate | intracellular | 4.2.3.1, 4.2.99.2 | Rhom172_1307 or MetaCyc_GJAN_1340_MONOMER | -
Acetyl-CoA:glycine C-acetyltransferase | H(+) + CoA + L-2-amino-3-oxobutanoate <=> acetyl-CoA(4-) + glycine | intracellular | 2.3.1.29, 2.3.1.37 | Rhom172_2184 or MetaCyc_GJAN_457_MONOMER or MetaCyc_GJAN_2227_MONOMER | -
glycine:oxygen oxidoreductase (deaminating) | H2O + glycine + dioxygen <=> NH4(+) + hydrogen peroxide + glyoxylate | intracellular | 1.4.3.19, 1.4.3.3 | MetaCyc_GJAN_792_MONOMER | -
aminoacetone:oxygen oxidoreductase(deaminating) | NH4(+) + hydrogen peroxide + methylglyoxal <=> ammonioacetone + H2O + dioxygen | intracellular | 1.4.3.21, 1.4.3.4 | - | -
O-phospho-L-serine phosphohydrolase | H2O + O-phospho-L-serine <=> L-serine + phosphate | intracellular | 3.1.3.2, 3.1.3.26, 3.1.3.3, 3.1.3.8 | - | -
3-Phosphoserine:2-oxoglutarate aminotransferase | 2-oxoglutarate + O-phospho-L-serine <=> 3-phospho-hydroxypyruvate + L-glutamate | intracellular | 2.6.1.52 | Rhom172_0701 or MetaCyc_GJAN_719_MONOMER | -
Trimethylaminoacetate:L-homosysteine S-methyltransferase | homocysteine zwitterion + betaine <=> N,N-dimethylglycine zwitterion + L-methionine zwitterion | intracellular | 2.1.1.5 | Rhom172_0424 or Rhom172_2432 | -